One subsystem of bin_7_acI-B2 (celawson87/reverseEcology), a genome-scale metabolic model of an organism or community that the file does not name: 16 reactions and 18 genes.
The model file names no subsystems; reactions are grouped by the subsystem or pathway that their identifiers have in BiGG, VMH, KEGG or MetaCyc, so a group may be only a fragment of its pathway.

- NAD + L-Proline <-> NADH + H+ + 1-Pyrroline-5-carboxylate in the cytosol. L-Proline:NAD+ 5-oxidoreductase (EC 1.5.1.2), encoded by bin_7_acI-B2_CDS_3394.
- FAD + L-Proline <-> FADH2 + 1-Pyrroline-5-carboxylate in the cytosol. Proline dehydrogenase (EC 1.5.99.8), encoded by bin_7_acI-B2_CDS_2426 or bin_7_acI-B2_CDS_2616.
- NADP + L-Proline <-> NADPH + H+ + 1-Pyrroline-5-carboxylate in the cytosol. L-Proline:NADP+ 5-oxidoreductase (EC 1.5.1.2), encoded by bin_7_acI-B2_CDS_3394.
- 2-Oxoglutarate + N-Acetylornithine <-> L-Glutamate + 2-Acetamido-5-oxopentanoate in the cytosol. N2-Acetyl-L-ornithine:2-oxoglutarate aminotransferase (EC 2.6.1.11), encoded by bin_7_acI-B2_CDS_3688.
- ATP + L-Glutamate + H+ <-> ADP + L-Glutamyl 5-phosphate in the cytosol. ATP:L-glutamate 5-phosphotransferase (EC 2.7.2.11), encoded by bin_7_acI-B2_CDS_3064.
- H2O + NAD + L-Glutamate5-semialdehyde -> NADH + L-Glutamate + 2 H+ in the cytosol. L-Glutamate 5-semialdehyde:NAD+ oxidoreductase (EC 1.2.1.88, 1.5.1.12), encoded by bin_7_acI-B2_CDS_2426 or bin_7_acI-B2_CDS_2616.
- O2 + D-Proline -> H2O2 + 1-Pyrroline-2-carboxylate in the cytosol. D-Proline:oxygen oxidoreductase (deaminating) (EC 1.4.3.3), encoded by bin_7_acI-B2_CDS_3954.
- NH3 + 2,5-Dioxopentanoate -> H2O + H+ + 1-Pyrroline-4-hydroxy-2-carboxylate in the cytosol. 1-Pyrroline-4-hydroxy-2-carboxylate aminohydrolase (decyclizing) (EC 3.5.4.22), encoded by bin_7_acI-B2_CDS_3951.
- H2O + NADP + 4-Aminobutanal -> NADPH + 2 H+ + GABA in the cytosol. 4-Aminobutyraldehyde:NAD+ oxidoreductase (EC 1.2.1.3), encoded by bin_7_acI-B2_CDS_3127 or bin_7_acI-B2_CDS_2827 or bin_7_acI-B2_CDS_2310 or bin_7_acI-B2_CDS_2582.
- trans-4-Hydroxy-L-proline <-> cis-4-Hydroxy-D-proline in the cytosol. trans-4-Hydroxy-L-proline 2-epimerase (EC 5.1.1.8), encoded by bin_7_acI-B2_CDS_3950.
- O2 + cis-4-Hydroxy-D-proline -> H2O2 + 1-Pyrroline-4-hydroxy-2-carboxylate in the cytosol. cis-4-Hydroxy-D-proline:oxygen oxidoreductase (deaminating) (EC 1.4.3.3), encoded by bin_7_acI-B2_CDS_3954.
- H2O + NAD + 4-Aminobutanal -> NADH + 2 H+ + GABA in the cytosol. 4-aminobutanal:NAD+ 1-oxidoreductase (EC 1.2.1.-, 1.2.1.19, 1.2.1.3), encoded by (bin_7_acI-B2_CDS_3086 or bin_7_acI-B2_CDS_2870 or bin_7_acI-B2_CDS_2524) or (bin_7_acI-B2_CDS_3127 or bin_7_acI-B2_CDS_2827 or bin_7_acI-B2_CDS_2310 or bin_7_acI-B2_CDS_2582).
- Ornithine + Carbamoylphosphate -> Phosphate + 2 H+ + Citrulline in the cytosol. Carbamoyl-phosphate:L-ornithine carbamoyltransferase (EC 2.1.3.3), encoded by bin_7_acI-B2_CDS_3613.
- ATP + H+ + N-Acetyl-L-glutamate <-> ADP + n-acetylglutamyl-phosphate in the cytosol. ATP:N-acetyl-L-glutamate 5-phosphotransferase (EC 2.7.2.8), encoded by bin_7_acI-B2_CDS_3687.
- NADPH + n-acetylglutamyl-phosphate -> NADP + Phosphate + 2-Acetamido-5-oxopentanoate in the cytosol. N-Acetyl-L-glutamate-5-semialdehyde:NADP+ 5-oxidoreductase (EC 1.2.1.38), encoded by bin_7_acI-B2_CDS_3686.
- FAD + trans-4-Hydroxy-L-proline <-> FADH2 + 3-Hydroxy-L-1-pyrroline-5-carboxylate in the cytosol. trans-4-Hydroxy-L-proline:NAD+ oxidoreductase (EC 1.5.-.-), encoded by bin_7_acI-B2_CDS_2426 or bin_7_acI-B2_CDS_2616.

Subsystem: Arginine and proline metabolism